Inorganic Sulfur Assimilation in Vibrio cholerae O1 biovar El Tor str. N16961
Subsystem of Vibrio cholerae O1 biovar eltor str. N16961 SEED model (ModelSEED/ProjectNotebooks), a genome-scale metabolic model of Vibrio cholerae O1 biovar El Tor str. N16961. It holds 5 reactions and 7 genes.

reaction | equation | compartment | EC | gene rule | PMID
rxn00379: ATP:sulfate adenylyltransferase | ATP + Sulfate + H+ <-> PPi + APS | cytosol | 2.7.7.4 | peg.2528 and peg.4204 | -
rxn00361: ATP:adenylylsulfate 3'-phosphotransferase | ATP + APS <-> ADP + 3-phosphoadenylylsulfate | cytosol | 2.7.1.25 | peg.2527 | -
rxn05239: adenosine 3',5'-bisphosphate,sulfite:oxidized-thioredoxin oxidoreductase | 3-phosphoadenylylsulfate + trdrd -> Adenosine 3-5-bisphosphate + Sulfite + trdox | cytosol | 1.8.4.8 | peg.381 | -
rxn00137: Adenosine 3',5'-bisphosphate 3'(2')-phosphohydrolase | H2O + Adenosine 3-5-bisphosphate -> Phosphate + AMP + H+ | cytosol | 3.1.3.7 | peg.4368 | -
rxn00623: hydrogen-sulfide:NADP+ oxidoreductase | 3 NADPH + 4 H+ + Sulfite -> 3 H2O + 3 NADP + H2S | cytosol | 1.8.1.2 | peg.379 and peg.380 | -